One subsystem of AGORA2 Streptococcus agalactiae MRI Z1 038, a genome-scale metabolic model of Streptococcus agalactiae MRI Z1 038, version 2.01: 17 reactions and 28 genes.

1. ATP:erythritol 4-phosphotransferase
   ATP + Erythritol ⇌ ADP + D-Erythritol 4-phosphate  (cytosol)
   Genes: glpK or SAG0145_RS216705

2. Fructose-2, 6-Bisphosphate 2-Phosphatase, EC 3.1.3.46
   beta-D-fructofuranose 2,6-bisphosphate(4-) + H2O → D-Fructose 6-phosphate + phosphate  (cytosol)
   Genes: SAG0145_RS220665
   KEGG R02731; MetaNetX MNXR99466

3. ADP:D-fructose-6-phosphate 1-phosphotransferase
   ADP + D-Fructose 6-phosphate ⇌ AMP + D-Fructose 1,6-bisphosphate + H+  (cytosol)
   Genes: SAG0145_RS218335 or WP_000065857.1

4. ITP:D-fructose-6-phosphate 1-phosphotransferase
   D-Fructose 6-phosphate + ITP(3-) ⇌ D-Fructose 1,6-bisphosphate + H+ + IDP(3-)  (cytosol)
   Genes: SAG0145_RS220215

5. D-Fructose-6-phosphate D-erythrose-4-phosphate-lyase, EC 4.1.2.22
   D-Fructose 6-phosphate + phosphate → Acetyl phosphate + D-Erythrose 4-phosphate + H2O  (cytosol)
   Genes: SAG0145_RS220345
   MetaNetX MNXR84793

6. Mannose-6-Phosphate Isomerase, EC 5.3.1.8
   D-Mannose 6-phosphate ⇌ D-Fructose 6-phosphate  (cytosol)
   Genes: SAG0145_RS211580 or SAG0145_RS211410 or WP_001294263.1
   KEGG R01819; MetaNetX MNXR101382

7. UTP:D-Fructose-6-Phosphate 1-Phosphotransferase
   D-Fructose 6-phosphate + UTP → D-Fructose 1,6-bisphosphate + H+ + UDP  (cytosol)
   Genes: SAG0145_RS220215
   MetaNetX MNXR105312

8. Fucokinase, EC 2.7.1.52
   ATP + L-fucose → ADP + L-Fucose 1-phosphate + H+  (cytosol)
   Genes: WP_000640758.1 or WP_000118168.1 or SAG0145_RS220735 or SAG0145_RS212275
   MetaNetX MNXR99595

9. Alpha-galactosidase (EC 3.2.1.22)
   H2O + mannotriose (beta-1,4) ⇌ D-Galactose + Melibiose  (cytosol)
   Genes: WP_001122132.1 or SAG0145_RS217385
   MetaNetX MNXR79744

10. Rhamnulose-1-phosphate aldolase, EC 4.1.2.19
   L-Rhamnulose 1-phosphate ⇌ Dihydroxyacetone phosphate + (S)-lactaldehyde  (cytosol)
   Genes: (WP_000221976.1 or SAG0145_RS217345) or SAG0145_RS220345
   MetaNetX MNXR84117

11. D-Fructose 1-Phosphate D-Glyceraldehyde-3-Phosphate-Lyase, EC 4.1.2.13
   D-Fructose 1-phosphate ⇌ Dihydroxyacetone phosphate + D-Glyceraldehyde  (cytosol)
   Genes: SAG0145_RS218295
   Rhea 30854; KEGG R02568; MetaNetX MNXR99460

12. Triokinase, EC 2.7.1.28
   ATP + D-Glyceraldehyde → ADP + Glyceraldehyde 3-phosphate + H+  (cytosol)
   Genes: SAG0145_RS216195 or SAG0145_RS217295 or SAG0145_RS214420 or WP_000869908.1
   KEGG R01059; MetaNetX MNXR104940

13. salicylaldehyde:NAD+ oxidoreductase
   H2O + NAD+ + Salicylaldehyde ⇌ 2 H+ + NADH + Salicylic acid, o-Hydroxybenzoic acid  (cytosol)
   Genes: WP_000542450.1 or SAG0145_RS217195

14. xylose isomerase, EC 5.3.1.5
   D-glucose ⇌ D-Fructose  (cytosol)
   Genes: QOR44_RS02235 or SAG0145_RS220095
   MetaNetX MNXR93649

15. Hexokinase (D-Fructose:ATP), EC 2.7.1.1, 2.7.1.4
   ATP + D-Fructose → ADP + D-Fructose 6-phosphate + H+  (cytosol)
   KEGG R00867; MetaNetX MNXR100614

16. Ketohexokinase, EC 2.7.1.3
   ATP + D-Fructose → ADP + D-Fructose 1-phosphate + H+  (cytosol)
   Genes: SAG0145_RS215040
   Rhea 18148; KEGG R00866; MetaNetX MNXR100936

17. UTP:D-Tagatose 6-phosphate 1-phosphotransferase
   D-Tagatose 6-phosphate + UTP ⇌ H+ + D-Tagatose 1,6-biphosphate + UDP  (cytosol)
   Genes: SAG0145_RS220215

Subsystem: Fructose and mannose metabolism